# Cardiolipin Biosynthesis CL(14:0/a-17:0/18:0/19:0) (PW204409)

Organism: Homo sapiens
Category: Metabolic

## Description
Cardiolipin (CL) is an important component of the inner mitochondrial membrane where it constitutes about 20% of the total lipid composition. It is essential for the optimal function of numerous enzymes that are involved in mitochondrial energy metabolism (Wikipedia). Cardiolipin biosynthesis occurs mainly in the mitochondria, but there also exists an alternative synthesis route for CDP-diacylglycerol that takes place in the endoplasmic reticulum. This second route may supplement this pathway. All membrane-localized enzymes are coloured dark green in the image. First, dihydroxyacetone phosphate (or glycerone phosphate) from glycolysis is used by the cytosolic enzyme glycerol-3-phosphate dehydrogenase [NAD(+)] to synthesize sn-glycerol 3-phosphate. Second, the mitochondrial outer membrane enzyme glycerol-3-phosphate acyltransferase esterifies an acyl-group to the sn-1 position of sn-glycerol 3-phosphate to form 1-acyl-sn-glycerol 3-phosphate (lysophosphatidic acid or LPA). Third, the enzyme 1-acyl-sn-glycerol-3-phosphate acyltransferase converts LPA into phosphatidic acid (PA or 1,2-diacyl-sn-glycerol 3-phosphate) by esterifying an acyl-group to the sn-2 position of the glycerol backbone. PA is then transferred to the inner mitochondrial membrane to continue cardiolipin synthesis. Fourth, magnesium-dependent phosphatidate cytidylyltransferase catalyzes the conversion of PA into CDP-diacylglycerol. Fifth, CDP-diacylglycerol--glycerol-3-phosphate 3-phosphatidyltransferase synthesizes phosphatidylglycerophosphate (PGP). Sixth, phosphatidylglycerophosphatase and protein-tyrosine phosphatase dephosphorylates PGP to form phosphatidylglycerol (PG). Last, cardiolipin synthase catalyzes the synthesis of cardiolipin by transferring a phosphatidyl group from a second CDP-diacylglycerol to PG. It requires a divalent metal cation cofactor.

## References
PMID 16678169, PMID 21173190, PMID 22409430, PMID 18238778, PMID 16460752